SRR9222407.asm1 (Gibbons-Lab/2021_microbiome_course_data): Xenobiotic tolerance
Organism: an organism or community that the file does not name
11 reactions and 5 genes.
The model file names no subsystems; reactions are grouped by the subsystem or pathway that their identifiers have in BiGG, VMH, KEGG or MetaCyc, so a group may be only a fragment of its pathway.

1. TNT nitroreductase 4 Hydroxylamino 2 6 dinitrotoluene
   H+ + 2 NADPH + 2 4 6 Trinitrotoluene -> 4 Hydroxylamino 2 6 dinitrotoluene + H2O + 2 NADP+  (cytosol)
   Genes: k141_1440_4 or k141_150_3

2. 2 4 6 dinitrotoluene meisenheimer dihydrideTNT derived hydroxylamines condensation
   4 Hydroxylamino 2 6 dinitrotoluene + 2 4 6 trinitrotoluene Meisenheimer dihydride complex -> N N bis 3 5 dinitrotolyl amine + H2O + Nitrite  (cytosol)
   Genes: none (spontaneous)

3. N N bis 3 5 dinitrotolyl  amine extrusion pump
   N N bis 3 5 dinitrotolyl amine [cytosol] + H+ [periplasm] -> N N bis 3 5 dinitrotolyl amine [extracellular space] + H+ [cytosol]
   Genes: k141_1264_30 and k141_532_1 and k141_532_2

4. TNT nitroreductase 4 Hydroxylamino 2 6 dinitrotoluene
   H+ + 2 NADH + 2 4 6 Trinitrotoluene -> 4 Hydroxylamino 2 6 dinitrotoluene + H2O + 2 NAD+  (cytosol)
   Genes: k141_150_3

5. TNT nitroreductase 2 Hydroxylamino 4 6 dinitrotoluene
   H+ + 2 NADPH + 2 4 6 Trinitrotoluene -> 2 Hydroxylamino 4 6 dinitrotoluene + H2O + 2 NADP+  (cytosol)
   Genes: k141_1440_4 or k141_150_3

6. 2 4 6 dinitrotoluene meisenheimer dihydrideTNT derived hydroxylamines condensation
   2 Hydroxylamino 4 6 dinitrotoluene + 2 4 6 trinitrotoluene Meisenheimer dihydride complex -> N 2 methyl 3 5 dinitrophenyl 4 methyl 3 5 dinitroaniline + H2O + Nitrite  (cytosol)
   Genes: none (spontaneous)

7. N  2 methyl 3 5 dinitrophenyl  4 methyl 3 5 dinitroaniline extrusion pump
   N 2 methyl 3 5 dinitrophenyl 4 methyl 3 5 dinitroaniline [cytosol] + H+ [periplasm] -> N 2 methyl 3 5 dinitrophenyl 4 methyl 3 5 dinitroaniline [extracellular space] + H+ [cytosol]
   Genes: k141_1264_30 and k141_532_1 and k141_532_2

8. TNT nitroreductase 2 Hydroxylamino 4 6 dinitrotoluene
   H+ + 2 NADH + 2 4 6 Trinitrotoluene -> 2 Hydroxylamino 4 6 dinitrotoluene + H2O + 2 NAD+  (cytosol)
   Genes: k141_150_3

9. TNT nitroreductase Meisenheimer monohydride complex forming
   H+ + NADPH + 2 2 4 6 Trinitrotoluene -> NADP+ + 2 2 4 6 Trinitrotoluene Meisenheimer monohydride complex  (cytosol)

10. TNT nitroreductase Meisenheimer dihydride complex forming
   H+ + NADPH + 2 2 4 6 Trinitrotoluene Meisenheimer monohydride complex -> NADP+ + 2 2 4 6 trinitrotoluene Meisenheimer dihydride complex  (cytosol)

11. 2 4 6 trinitrotoluene extrusion pump
   H+ [periplasm] + 2 4 6 Trinitrotoluene [cytosol] -> H+ [cytosol] + 2 4 6 Trinitrotoluene [extracellular space]
   Genes: k141_1264_30 and k141_532_1 and k141_532_2

Genes: k141_1264_30, k141_532_1, k141_532_2, k141_1440_4, k141_150_3